One subsystem of EMBL GEMs Enterobacter lignolyticus SCF1, a genome-scale metabolic model of Enterobacter lignolyticus SCF1: 14 reactions and 30 genes.
The model file names no subsystems; reactions are grouped by the subsystem or pathway that their identifiers have in BiGG, VMH, KEGG or MetaCyc, so a group may be only a fragment of its pathway.

1. Alanyl aminopeptidase (cys-gly), EC 3.4.13.18
   Cys-Gly + H2O -> L-Cysteine + Glycine  (cytosol)
   Genes: WP_013365233.1 or WP_013365240.1 or WP_013366834.1 or WP_013367452.1 or WP_013367851.1

2. Cysteine synthase  Thiosulfate, EC 2.5.1.47, 2.5.1.49, 4.2.99.8
   O-Acetyl-L-serine + Reduced thioredoxin + Thiosulfate <-> Acetate + L-Cysteine + H+ + Sulfite + Oxidized thioredoxin  (cytosol)

3. Cysteine Desulfhydrase, EC 4.4.1.8
   L-Cysteine + H2O -> Hydrogen sulfide + Ammonium + Pyruvate  (cytosol)
   Genes: WP_013364769.1 or WP_013365094.1 or WP_013366378.1

4. Cysteine synthase, EC 2.5.1.65
   O-Acetyl-L-serine + Hydrogen sulfide -> Acetate + L-Cysteine + H+  (cytosol)
   Genes: WP_013365345.1 or WP_013365350.1 or WP_013367331.1

5. Cysteine desulfurase
   L-Cysteine -> L-Alanine + Sulfur  (cytosol)
   Genes: WP_013365233.1

6. Sulfite reductase  NADPH2, EC 1.8.1.2
   5 H+ + 3 NADPH + Sulfite -> 3 H2O + Hydrogen sulfide + 3 NADP+  (cytosol)
   Genes: WP_013364953.1 or (WP_013364966.1 and WP_013364967.1)

7. D-cysteine desulfhydrase, EC 4.4.1.15
   D-Cysteine + H2O -> Hydrogen sulfide + Ammonium + Pyruvate  (cytosol)
   Genes: WP_013365817.1 or WP_013365819.1

8. Sulfate adenyltransferase, EC 2.7.7.4
   ATP + GTP + H2O + Sulfate -> Adenosine 5'-phosphosulfate + GDP + Phosphate + Diphosphate  (cytosol)
   Genes: WP_013368129.1 or (WP_013364972.1 and WP_013364973.1)

9. Adenylyl-sulfate kinase, EC 2.7.1.25
   Adenosine 5'-phosphosulfate + ATP -> ADP + H+ + 3'-Phosphoadenylyl sulfate  (cytosol)
   Genes: WP_013364974.1 or WP_013365634.1

10. Phosphoadenylyl-sulfate reductase (thioredoxin), EC 1.8.4.8
   3'-Phosphoadenylyl sulfate + Reduced thioredoxin -> 2 H+ + Adenosine 3',5'-bisphosphate + Sulfite + Oxidized thioredoxin  (cytosol)
   Genes: WP_013364968.1 or WP_013368191.1 or (WP_013364968.1 and WP_013365181.1) or (WP_013364968.1 and WP_013368191.1)

11. 3',5'-bisphosphate nucleotidase, EC 3.1.3.7
   H2O + Adenosine 3',5'-bisphosphate -> AMP + Phosphate  (cytosol)
   Genes: WP_013367907.1

12. Phosphoadenylyl-sulfate reductase (glutaredoxin), EC 1.8.4.8
   Glutaredoxin (reduced) + 3'-Phosphoadenylyl sulfate -> Glutaredoxin (oxidized) + 2 H+ + Adenosine 3',5'-bisphosphate + Sulfite  (cytosol)
   Genes: WP_013364968.1 or WP_013366166.1 or (WP_013364190.1 and WP_013364968.1) or (WP_013364968.1 and WP_013366166.1) or (WP_013364968.1 and WP_013366944.1)

13. Serine O-acetyltransferase, EC 2.3.1.30
   Acetyl-CoA + L-Serine <-> O-Acetyl-L-serine + CoA  (cytosol)
   Genes: WP_013364193.1

14. O-acetyl-L-serine sulfhydrylase, EC 2.5.1.47
   O-Acetyl-L-serine + Thiosulfate -> Acetate + S-Sulfo-L-cysteine  (cytosol)
   Genes: WP_013365345.1 or WP_013365805.1

Subsystem: Cysteine Metabolism